Methionine Metabolism in an organism or community that the file does not name
Subsystem of SRR9219983.asm1 (Gibbons-Lab/2021_microbiome_course_data), a genome-scale metabolic model of an organism or community that the file does not name. It holds 27 reactions and 28 genes.
The model file names no subsystems; reactions are grouped by the subsystem or pathway that their identifiers have in BiGG, VMH, KEGG or MetaCyc, so a group may be only a fragment of its pathway.

1. Acireductone dioxygenase, EC 1.13.11.54
   1,2-Dihydroxy-5-(methylthio)pent-1-en-3-one + O2 -> 4-Methylthio-2-oxobutanoate + Formate + H+  (cytosol)
   Rhea 24504, 24505; KEGG R07364; MetaNetX MNXR95227

2. Methionine transaminase, EC 2.6.1.5, 2.6.1.57
   4-Methylthio-2-oxobutanoate + L-Glutamate <-> 2-Oxoglutarate + H+ + L-Methionine  (cytosol)
   Genes: k141_161_15 or k141_168_36
   Rhea 25796, 25797; KEGG R07396; MetaNetX MNXR95923

3. Methionine adenosyltransferase, EC 2.5.1.6
   ATP + H2O + L-Methionine -> S-Adenosyl-L-methionine + Phosphate + Diphosphate  (cytosol)
   Genes: k141_216_34 or k141_226_25
   Rhea 21080, 21081; KEGG R00177; MetaNetX MNXR101407

4. Cytosine 5 methyltransferase, EC 2.1.1.37
   S-Adenosyl-L-methionine + Cytosine <-> 5-Methylcytosine + S-Adenosyl-L-homocysteine + H+  (cytosol)
   Genes: k141_8_5
   MetaNetX MNXR97062

5. S-adenosylhomocysteine nucleosidase, EC 3.2.2.9
   S-Adenosyl-L-homocysteine + H2O -> Adenine + S-Ribosyl-L-homocysteine  (cytosol)
   Genes: k141_73_108
   Rhea 17805, 17806; KEGG R00194; MetaNetX MNXR95625

6. S-ribosylhomocysteine cleavage enzyme, EC 4.4.1.21
   S-Ribosyl-L-homocysteine -> 4,5-dihydroxy-2,3-pentanedione + L-Homocysteine  (cytosol)
   Genes: k141_157_5
   Rhea 17753, 17754; KEGG R01291; MetaNetX MNXR104026

7. 4,5-dihydroxy-2,3-pentanedione cyclization (spontaneous)
   4,5-dihydroxy-2,3-pentanedione -> H2O + 4-hydroxy-5-methyl-3(2H)-furanone  (cytosol)
   Genes: none (spontaneous)
   MetaNetX MNXR97441

8. Adenosylhomocysteinase, EC 3.3.1.1
   S-Adenosyl-L-homocysteine + H2O <-> Adenosine + L-Homocysteine  (cytosol)
   Genes: k141_73_108
   Rhea 21708, 21709; KEGG R00192; MetaNetX MNXR95492

9. Cystathionine beta synthase, EC 4.2.1.22
   L-Homocysteine + L-Serine -> L-Cystathionine + H2O  (cytosol)
   Genes: k141_199_39
   Rhea 10112, 10113; KEGG R01290; MetaNetX MNXR97019

10. Cystathionine g lyase, EC 4.4.1.1
   L-Cystathionine + H2O -> 2-Oxobutanoate + L-Cysteine + Ammonium  (cytosol)
   Genes: k141_199_40 or k141_57_22 or k141_57_23
   Rhea 14005, 14006; KEGG R01001; MetaNetX MNXR97012

11. Metb1 (rev), EC 2.5.1.48
   O Acetyl L homoserine + L-Cysteine <-> Acetate + L-Cystathionine + H+  (cytosol)
   Genes: k141_199_40 or k141_57_23
   Rhea 30931, 30932; KEGG R03217; MetaNetX MNXR95637

12. HCYSS2
   Acetate + H+ + L-Homocysteine + Sulfite + Oxidized thioredoxin -> O Acetyl L homoserine + Reduced thioredoxin + Thiosulfate  (cytosol)
   Genes: k141_233_2

13. O acetylhomoserine  thiol  lyase, EC 2.5.1.49
   O Acetyl L homoserine + Methanethiol -> Acetate + H+ + L-Methionine  (cytosol)
   Genes: k141_233_2 or (k141_199_69 and k141_233_2)
   Rhea 10048, 10049; KEGG R00651; MetaNetX MNXR95634

14. Methionine g lyase, EC 4.4.1.11
   H2O + L-Methionine -> 2-Oxobutanoate + Methanethiol + Ammonium  (cytosol)
   Genes: k141_131_28 or k141_199_40 or k141_233_2 or k141_57_23
   Rhea 23800, 23801; KEGG R00654; MetaNetX MNXR101474

15. MS_1
   L-Homocysteine + 5 Methyltetrahydropteroyltri L glutamate C25H36N8O12 <-> Tetrahydropteroyltri L glutamate C24H34N8O12 + L-Methionine  (cytosol)
   Genes: k141_6_85

16. O acetylhomoserine  thiol  lyase, EC 2.5.1.49
   O Acetyl L homoserine + Hydrogen sulfide -> Acetate + H+ + L-Homocysteine  (cytosol)
   Genes: k141_131_28 or k141_199_40 or k141_233_2
   Rhea 27822, 27823; KEGG R01287; MetaNetX MNXR95631

17. Homocysteine S-methyltransferase, EC 2.1.1.10
   S-Adenosyl-L-methionine + L-Homocysteine -> S-Adenosyl-L-homocysteine + H+ + L-Methionine  (cytosol)
   Genes: k141_157_136 or k141_204_89
   Rhea 21820, 21821; KEGG R00650; MetaNetX MNXR100577

18. Methionine synthase, EC 2.1.1.13
   5-Methyltetrahydrofolate + L-Homocysteine -> H+ + L-Methionine + 5,6,7,8-Tetrahydrofolate  (cytosol)
   Genes: k141_157_136 or k141_42_26 or k141_76_6
   Rhea 11172, 11173; KEGG R00946; MetaNetX MNXR101481

19. O succinylhomoserine lyase  H2S, EC 2.5.1.-, 2.5.1.48
   Hydrogen sulfide + O-Succinyl-L-homoserine <-> L-Homocysteine + Succinate + H+  (cytosol)
   Genes: k141_131_28 or k141_57_23
   Rhea 27826, 27827; KEGG R01288; MetaNetX MNXR104382

20. O-succinylhomoserine lyase (H2S), EC 2.5.1.-, 2.5.1.48
   Hydrogen sulfide + O-Succinyl-L-homoserine <-> H+ + L-Homocysteine + Succinate  (cytosol)
   Genes: k141_199_40 or k141_233_2
   Rhea 27826, 27827; KEGG R01288; MetaNetX MNXR104382

21. L-methionine-S-oxide reductase, EC 1.8.4.13, 1.8.4.14
   L-Methionine Sulfoxide + Reduced thioredoxin -> H2O + L-Methionine + Oxidized thioredoxin  (cytosol)
   Genes: k141_157_78 or k141_158_5 or k141_43_85 or k141_44_5 or (k141_157_78 and k141_159_54) or (k141_157_78 and k141_159_55) or (k141_157_78 and k141_44_5) or (k141_159_55 and k141_43_85)
   KEGG R02025; MetaNetX MNXR101484

22. L-methionine-R-sulfoxide reductase, EC 1.8.4.14
   L-methionine-R-sulfoxide + Reduced thioredoxin -> H2O + L-Methionine + Oxidized thioredoxin  (cytosol)
   Genes: k141_157_78 or k141_158_5 or k141_43_85 or k141_44_5 or (k141_157_78 and k141_159_55) or (k141_158_5 and k141_159_54) or (k141_158_5 and k141_159_55) or (k141_158_5 and k141_44_5) or (k141_159_55 and k141_43_85) or (k141_43_85 and k141_44_5)
   KEGG R07608; MetaNetX MNXR138594

23. Cystathionine b-lyase, EC 4.4.1.8
   L-Cystathionine + H2O -> L-Homocysteine + Ammonium + Pyruvate  (cytosol)
   Genes: k141_168_25 or k141_199_40 or k141_57_22 or k141_57_23
   Rhea 13965, 13966; KEGG R01286; MetaNetX MNXR96469

24. O-succinylhomoserine lyase (L-cysteine), EC 2.5.1.48
   L-Cysteine + O-Succinyl-L-homoserine -> L-Cystathionine + H+ + Succinate  (cytosol)
   Genes: k141_199_40 or k141_233_2 or k141_57_23
   Rhea 20397, 20398; KEGG R03260; MetaNetX MNXR104380

25. Homoserine O trans acetylase, EC 2.3.1.31
   Acetyl-CoA + L-Homoserine -> O Acetyl L homoserine + CoA  (cytosol)
   Genes: k141_157_51 or k141_176_25 or k141_233_2
   Rhea 13701, 13702; KEGG R01776; MetaNetX MNXR100736

26. Homoserine O-succinyltransferase, EC 2.3.1.46
   L-Homoserine + Succinyl-CoA -> CoA + O-Succinyl-L-homoserine  (cytosol)
   Genes: k141_157_51
   Rhea 22008, 22009; KEGG R01777; MetaNetX MNXR100741

27. O succinylhomoserine lyase  elimination   reversible, EC 2.5.1.48, 4.2.99.9
   H2O + O-Succinyl-L-homoserine -> 2-Oxobutanoate + H+ + Ammonium + Succinate  (cytosol)
   Genes: k141_199_40 or k141_57_23
   KEGG R00999; MetaNetX MNXR104384

Genes: k141_73_108, k141_233_2, k141_199_69, k141_131_28, k141_199_40, k141_161_15, k141_168_36, k141_57_22, k141_57_23, k141_168_25, k141_199_39, k141_8_5, k141_157_136, k141_204_89, k141_157_51, k141_176_25, k141_216_34, k141_226_25, k141_42_26, k141_76_6, k141_157_78, k141_158_5, k141_43_85, k141_44_5, k141_159_54, k141_159_55, k141_6_85, k141_157_5